One subsystem of Model Exported from COBRA Toolbox (emilpaulitz/PCM), a genome-scale metabolic model of Arabidopsis thaliana: 6 reactions and 9 genes.

- 10-Formyltetrahydrofolate + 5-amino-1-(5-phospho-D-ribosyl)imidazole-4-carboxamide => 5,6,7,8-Tetrahydrofolate + 5-Formamidoimidazole-4-carboxamide ribotide in the chloroplast. AICAR transformylase (EC 2.1.2.3), encoded by LOC117845991 or LOC117862021 or lcl_NC_048264.1_prot_XP_034582978.1_3470 or lcl_NC_048268.1_prot_XP_034601421.1_305 or lcl_NC_048268.1_prot_XP_034601422.1_304.
- H2O, water + Adenosine 5-triphosphate + Glutamine + 5-phosphoribosyl-formylglycinamide => Adenosine 5-diphosphate + Orthophosphate + Glutamate + H+, proton + 5-phosphoribosyl-N-formyl glycineamidine in the chloroplast. FGAM_L-glutamate amido-ligase (EC 6.3.5.3), no gene assigned.
- Adenosine 5-triphosphate + 5-phosphoribosyl-N-formyl glycineamidine => Adenosine 5-diphosphate + Orthophosphate + H+, proton + 5-Aminoimidazole ribonucleotide in the chloroplast. 2-Formamido-5-phospo-ribosyl acetamide cyclo-ligase (EC 6.3.3.1), encoded by LOC117850845.
- CO2, carbon dioxide + 5-Aminoimidazole ribonucleotide => H+, proton + 5-amino-1-(5-phosphonato-D-ribosyl)imidazolium-4-carboxylate in the chloroplast. PIMCAR carboxy-lyase (EC 4.1.1.21), encoded by LOC117857790.
- Adenosine 5-triphosphate + Aspartate + 5-amino-1-(5-phosphonato-D-ribosyl)imidazolium-4-carboxylate => Adenosine 5-diphosphate + Orthophosphate + 2 H+, proton + (2S)-2-[5-amino-1-(5-O-phosphonato-beta-D-ribosyl)imidazole-4-carboxamido]succinate in the chloroplast. SAICAR synthetase (EC 6.3.2.6), encoded by LOC117845369.
- Adenosine 5-triphosphate + Glycine + 5-phospho-beta-D-ribosylaminium => Adenosine 5-diphosphate + Orthophosphate + H+, proton + 5-phosphoribosylglycineamide in the chloroplast. PRAM_GAR lygase (EC 6.3.4.13), encoded by LOC117866714.

Subsystem: IMP synthesis